A KEGG organism pathway
Organism: Luteibacter pinisoli (Prokaryotes > Bacteria > other Gammaproteobacteria > Luteibacter) (part 2 of 2)
The steps and any description are KEGG's general ones. This genome's genes are matched to them by orthology.

[Reaction sequence 12]
10. Pimeloyl-[acyl-carrier protein] methyl ester => Pimeloyl-[acyl-carrier protein]. Pimeloyl-[acyl-carrier protein] methyl ester + H2O <=> Pimeloyl-[acyl-carrier protein] + Methanol (R09725, EC 3.1.1.85). Catalysed by pimeloyl-[acyl-carrier protein] methyl ester esterase: bioH (FIV34_19570).

[Reaction sequence 13 (genes listed for only part of it)]
1. GTP => 2,5-Diamino-6-(5-phospho-D-ribosylamino)pyrimidin-4(3H)-one. Reaction R00425 (ribB), as in step 1 of reaction sequence 3.
2. 2,5-Diamino-6-(5-phospho-D-ribosylamino)pyrimidin-4(3H)-one => Dihydroneopterin phosphate. Reaction R11072. No gene is listed for this step.
3. Dihydroneopterin phosphate => 7,8-Dihydroneopterin. Reaction R04621. No gene is listed for this step.
4. 7,8-Dihydroneopterin => 6-(Hydroxymethyl)-7,8-dihydropterin. 7,8-Dihydroneopterin <=> Glycolaldehyde + 6-(Hydroxymethyl)-7,8-dihydropterin (R03504, EC 4.1.2.25). Catalysed by 7,8-dihydroneopterin aldolase/epimerase/oxygenase: folB (FIV34_18885).
5. 6-(Hydroxymethyl)-7,8-dihydropterin => 6-Hydroxymethyl-7,8-dihydropterin diphosphate. ATP + 6-(Hydroxymethyl)-7,8-dihydropterin <=> AMP + 6-Hydroxymethyl-7,8-dihydropterin diphosphate (R03503, EC 2.7.6.3). Catalysed by 2-amino-4-hydroxy-6-hydroxymethyldihydropteridine diphosphokinase: folK (FIV34_13885), folK (FIV34_18875).
6. From the product of step 4: 6-(Hydroxymethyl)-7,8-dihydropterin => Dihydropteroate. 6-(Hydroxymethyl)-7,8-dihydropterin + 4-Aminobenzoate <=> Dihydropteroate + H2O (R03066, EC 2.5.1.15). Catalysed by dihydropteroate synthase: folP (FIV34_12420).
7. From the product of step 5: 6-Hydroxymethyl-7,8-dihydropterin diphosphate => Dihydropteroate. 6-Hydroxymethyl-7,8-dihydropterin diphosphate + 4-Aminobenzoate <=> Diphosphate + Dihydropteroate (R03067, EC 2.5.1.15). Catalysed by dihydropteroate synthase: folP.
8. Dihydropteroate => Dihydrofolate. ATP + Dihydropteroate + L-Glutamate <=> ADP + Orthophosphate + Dihydrofolate (R02237, EC 6.3.2.12, 6.3.2.17). Catalysed by dihydrofolate synthase / folylpolyglutamate synthase: folC (FIV34_14025).
9. Dihydrofolate <=> Tetrahydrofolate. Tetrahydrofolate + NAD+ <=> Dihydrofolate + NADH + H+ (R00936, EC 1.5.1.3). Catalysed by dihydrofolate reductase: FIV34_15160. Alternatively: Tetrahydrofolate + NADP+ <=> Dihydrofolate + NADPH + H+ (R00939, EC 1.5.1.3). Catalysed by dihydrofolate reductase: FIV34_15160.

[Reaction sequence 14 (genes listed for only part of it)]
1. L-Tryptophan => L-Formylkynurenine. L-Tryptophan + Oxygen <=> L-Formylkynurenine (R00678, EC 1.13.11.11). Catalysed by tryptophan 2,3-dioxygenase: FIV34_04205.
2. L-Formylkynurenine => L-Kynurenine. Reaction R01959. No gene is listed for this step.
3. L-Kynurenine => 3-Hydroxy-L-kynurenine. L-Kynurenine + Oxygen + NADPH + H+ <=> 3-Hydroxy-L-kynurenine + NADP+ + H2O (R01960, EC 1.14.13.9). Catalysed by kynurenine 3-monooxygenase: FIV34_08855.
4. 3-Hydroxy-L-kynurenine => 3-Hydroxyanthranilate. 3-Hydroxy-L-kynurenine + H2O <=> 3-Hydroxyanthranilate + L-Alanine (R02668, EC 3.7.1.3). Catalysed by kynureninase: kynU (FIV34_14265).
5. 3-Hydroxyanthranilate => 2-Amino-3-carboxymuconate semialdehyde. 3-Hydroxyanthranilate + Oxygen <=> 2-Amino-3-carboxymuconate semialdehyde (R02665, EC 1.13.11.6). Catalysed by 3-hydroxyanthranilate 3,4-dioxygenase: FIV34_10430.
6. 2-Amino-3-carboxymuconate semialdehyde => Quinolinate. Quinolinate + H2O <=> 2-Amino-3-carboxymuconate semialdehyde (R04293). Non-enzymatic.
7. Quinolinate => Nicotinate D-ribonucleotide. Nicotinate D-ribonucleotide + Diphosphate + CO2 <=> Quinolinate + 5-Phospho-alpha-D-ribose 1-diphosphate (R03348, EC 2.4.2.19). Catalysed by nicotinate-nucleotide pyrophosphorylase (carboxylating): nadC (FIV34_06235).
8. Nicotinate D-ribonucleotide => Deamino-NAD+. ATP + Nicotinate D-ribonucleotide <=> Diphosphate + Deamino-NAD+ (R03005, EC 2.7.7.18). Catalysed by nicotinate-nucleotide adenylyltransferase: nadD (FIV34_05630).
9. Deamino-NAD+ => NAD+. ATP + Deamino-NAD+ + L-Glutamine + H2O <=> AMP + Diphosphate + NAD+ + L-Glutamate (R00257, EC 6.3.5.1). Catalysed by NAD+ synthase (glutamine-hydrolysing): FIV34_17115.

[Reaction sequence 15]
1. L-Glutamine => Carbamoyl phosphate. 2 ATP + L-Glutamine + HCO3- + H2O <=> 2 ADP + Orthophosphate + L-Glutamate + Carbamoyl phosphate (R00575, EC 6.3.5.5). Catalysed by carbamoyl-phosphate synthase large subunit: carB (FIV34_12815); carbamoyl-phosphate synthase small subunit: carA (FIV34_12820).
2. Carbamoyl phosphate => N-Carbamoyl-L-aspartate. Carbamoyl phosphate + L-Aspartate <=> Orthophosphate + N-Carbamoyl-L-aspartate (R01397, EC 2.1.3.2). Catalysed by aspartate carbamoyltransferase catalytic subunit: FIV34_15500.
3. N-Carbamoyl-L-aspartate => (S)-Dihydroorotate. (S)-Dihydroorotate + H2O <=> N-Carbamoyl-L-aspartate (R01993, EC 3.5.2.3). Catalysed by dihydroorotase: FIV34_14350.
4. (S)-Dihydroorotate => Orotate. (S)-Dihydroorotate + Quinone <=> Orotate + Hydroquinone (R01868, EC 1.3.5.2). Catalysed by dihydroorotate dehydrogenase: FIV34_14910.
5. Orotate + 5-Phospho-alpha-D-ribose 1-diphosphate => Orotidine 5'-phosphate. Orotidine 5'-phosphate + Diphosphate <=> Orotate + 5-Phospho-alpha-D-ribose 1-diphosphate (R01870, EC 2.4.2.10). Catalysed by orotate phosphoribosyltransferase: pyrE (FIV34_19730).
6. Orotidine 5'-phosphate => UMP. Orotidine 5'-phosphate <=> UMP + CO2 (R00965, EC 4.1.1.23). Catalysed by orotidine-5'-phosphate decarboxylase: pyrF (FIV34_16745).

[Reaction sequence 16 (genes listed for only part of it)]
1. Sulfur-carrier protein => Adenylyl-[sulfur-carrier protein]. Reaction R07459. No gene is listed for this step.
2. Adenylyl-[sulfur-carrier protein] => Thiocarboxy-[sulfur-carrier protein]. Reaction R07461. No gene is listed for this step.
3. New starting compound: L-Tyrosine => Iminoglycine. Reaction R10246. No gene is listed for this step.
4. 1-Deoxy-D-xylulose 5-phosphate + Iminoglycine + Thiocarboxy-[sulfur-carrier protein] => 2-[(2R,5Z)-2-Carboxy-4-methylthiazol-5(2H)-ylidene]ethyl phosphate. 1-Deoxy-D-xylulose 5-phosphate + Iminoglycine + Thiocarboxy-[sulfur-carrier protein] <=> 2-[(2R,5Z)-2-Carboxy-4-methylthiazol-5(2H)-ylidene]ethyl phosphate + Sulfur-carrier protein + 2 H2O (R10247, EC 2.8.1.10). Catalysed by thiazole synthase: FIV34_03020.
5. 2-[(2R,5Z)-2-Carboxy-4-methylthiazol-5(2H)-ylidene]ethyl phosphate => 2-(2-Carboxy-4-methylthiazol-5-yl)ethyl phosphate. Reaction R09977. No gene is listed for this step.
6. New starting compound: Aminoimidazole ribotide => 4-Amino-2-methyl-5-(phosphooxymethyl)pyrimidine. Aminoimidazole ribotide + S-Adenosyl-L-methionine <=> 4-Amino-2-methyl-5-(phosphooxymethyl)pyrimidine + 5'-Deoxyadenosine + L-Methionine + Formate + CO (R03472, EC 4.1.99.17). Catalysed by phosphomethylpyrimidine synthase: thiC (FIV34_18165).
7. 4-Amino-2-methyl-5-(phosphooxymethyl)pyrimidine => 4-Amino-5-hydroxymethyl-2-methylpyrimidine diphosphate. ATP + 4-Amino-2-methyl-5-(phosphooxymethyl)pyrimidine <=> ADP + 4-Amino-5-hydroxymethyl-2-methylpyrimidine diphosphate (R04509, EC 2.7.4.7). Catalysed by hydroxymethylpyrimidine/phosphomethylpyrimidine kinase: thiD (FIV34_13930).
8. 4-Amino-5-hydroxymethyl-2-methylpyrimidine diphosphate + 2-(2-Carboxy-4-methylthiazol-5-yl)ethyl phosphate => Thiamin monophosphate. 4-Amino-5-hydroxymethyl-2-methylpyrimidine diphosphate + 2-(2-Carboxy-4-methylthiazol-5-yl)ethyl phosphate <=> Thiamin monophosphate + Diphosphate + CO2 (R10712, EC 2.5.1.3). Catalysed by thiamine-phosphate pyrophosphorylase: FIV34_18070.
9. Thiamin monophosphate => Thiamin diphosphate. ATP + Thiamin monophosphate <=> ADP + Thiamin diphosphate (R00617, EC 2.7.4.16). Catalysed by thiamine-monophosphate kinase: thiL (FIV34_16675).

[Reaction sequence 17 (genes listed for only part of it)]
1. D-Erythrose 4-phosphate <=> 4-Phospho-D-erythronate. Reaction R01825. No gene is listed for this step.
2. 4-Phospho-D-erythronate <=> 2-Oxo-3-hydroxy-4-phosphobutanoate. Reaction R04210. No gene is listed for this step.
3. 2-Oxo-3-hydroxy-4-phosphobutanoate <=> O-Phospho-4-hydroxy-L-threonine. O-Phospho-4-hydroxy-L-threonine + 2-Oxoglutarate <=> 2-Oxo-3-hydroxy-4-phosphobutanoate + L-Glutamate (R05085, EC 2.6.1.52). Catalysed by phosphoserine aminotransferase: serC (FIV34_07010).
4. O-Phospho-4-hydroxy-L-threonine => 2-Amino-3-oxo-4-phosphonooxybutyrate. O-Phospho-4-hydroxy-L-threonine + NAD+ <=> 2-Amino-3-oxo-4-phosphonooxybutyrate + NADH + H+ (R05681, EC 1.1.1.262). Catalysed by 4-hydroxythreonine-4-phosphate dehydrogenase: pdxA (FIV34_17320).
5. 2-Amino-3-oxo-4-phosphonooxybutyrate => 3-Amino-2-oxopropyl phosphate. 2-Amino-3-oxo-4-phosphonooxybutyrate <=> 3-Amino-2-oxopropyl phosphate + CO2 (R07406, EC 1.1.1.262). Catalysed by 4-hydroxythreonine-4-phosphate dehydrogenase: pdxA.
6. 3-Amino-2-oxopropyl phosphate => Pyridoxine phosphate. 3-Amino-2-oxopropyl phosphate + 1-Deoxy-D-xylulose 5-phosphate <=> Pyridoxine phosphate + Orthophosphate + 2 H2O (R05838, EC 2.6.99.2). Catalysed by pyridoxine 5-phosphate synthase: FIV34_00050.
7. Pyridoxine phosphate => Pyridoxal phosphate. Pyridoxine phosphate + Oxygen <=> Hydrogen peroxide + Pyridoxal phosphate (R00278, EC 1.4.3.5). Catalysed by pyridoxamine 5'-phosphate oxidase: pdxH (FIV34_05905).

[Reaction sequence 18 (genes listed for only part of it)]
1. GTP => (8S)-3',8-Cyclo-7,8-dihydroguanosine 5'-triphosphate. GTP + S-Adenosyl-L-methionine + Reduced acceptor <=> (8S)-3',8-Cyclo-7,8-dihydroguanosine 5'-triphosphate + 5'-Deoxyadenosine + L-Methionine + Acceptor (R09394, EC 4.1.99.22). Catalysed by GTP 3',8-cyclase: moaA (FIV34_16060).
2. (8S)-3',8-Cyclo-7,8-dihydroguanosine 5'-triphosphate => Precursor Z. (8S)-3',8-Cyclo-7,8-dihydroguanosine 5'-triphosphate + H2O <=> Precursor Z + Diphosphate (R11372, EC 4.6.1.17). Catalysed by cyclic pyranopterin monophosphate synthase: FIV34_16045.
3. Precursor Z => Molybdopterin. Precursor Z + 2 Thiocarboxy-[sulfur-carrier protein] <=> Molybdopterin + 2 Sulfur-carrier protein (R09395, EC 2.8.1.12). Catalysed by molybdopterin synthase catalytic subunit: FIV34_16050.
4. Molybdopterin => Adenylated molybdopterin. Reaction R09726. No gene is listed for this step.
5. Adenylated molybdopterin => Molybdoenzyme molybdenum cofactor. Adenylated molybdopterin + Molybdate <=> Molybdoenzyme molybdenum cofactor + AMP + H2O (R09735, EC 2.10.1.1). Catalysed by molybdopterin molybdotransferase: FIV34_03300, FIV34_16040.

[Reaction sequence 19 (genes listed for only part of it)]
1. Tetrahydrofolate => 5,10-Methylenetetrahydrofolate. 5,10-Methylenetetrahydrofolate + Glycine + H2O <=> Tetrahydrofolate + L-Serine (R00945, EC 2.1.2.1). Catalysed by glycine hydroxymethyltransferase: FIV34_16720.
2. 5,10-Methylenetetrahydrofolate <=> 5,10-Methenyltetrahydrofolate. 5,10-Methylenetetrahydrofolate + NADP+ <=> 5,10-Methenyltetrahydrofolate + NADPH (R01220, EC 1.5.1.5). Catalysed by methylenetetrahydrofolate dehydrogenase (NADP+) / methenyltetrahydrofolate cyclohydrolase: folD (FIV34_10355).
3. 5,10-Methenyltetrahydrofolate <=> 10-Formyltetrahydrofolate. 5,10-Methenyltetrahydrofolate + H2O <=> 10-Formyltetrahydrofolate + H+ (R01655, EC 3.5.4.9). Catalysed by methylenetetrahydrofolate dehydrogenase (NADP+) / methenyltetrahydrofolate cyclohydrolase: folD.
4. 10-Formyltetrahydrofolate => Tetrahydrofolate. Reaction R00943. No gene is listed for this step.

[Further reactions]
- Uroporphyrinogen III => Precorrin 2. 2 S-Adenosyl-L-methionine + Uroporphyrinogen III <=> 2 S-Adenosyl-L-homocysteine + Precorrin 2 (R03194, EC 2.1.1.107). Catalysed by uroporphyrin-III C-methyltransferase: FIV34_02640.
- Cobyrinate => Cob(II)yrinate a,c diamide. Cobyrinate + 2 L-Glutamine + 2 ATP + 2 H2O <=> Cob(II)yrinate a,c diamide + 2 L-Glutamate + 2 ADP + 2 Orthophosphate (R05815, EC 6.3.5.11). Catalysed by cobyrinic acid a,c-diamide synthase: FIV34_19090.
- 1,4-Dihydroxy-2-naphthoyl-CoA => 1,4-Dihydroxy-2-naphthoate. 1,4-Dihydroxy-2-naphthoyl-CoA + H2O <=> 1,4-Dihydroxy-2-naphthoate + CoA (R07262, EC 3.1.2.28). Catalysed by 1,4-dihydroxy-2-naphthoyl-CoA hydrolase: FIV34_02610.
- Hydrogenobyrinate => Hydrogenobyrinate a,c diamide. Hydrogenobyrinate + 2 L-Glutamine + 2 ATP + 2 H2O <=> Hydrogenobyrinate a,c diamide + 2 Orthophosphate + 2 L-Glutamate + 2 ADP (R05224, EC 6.3.5.9). Catalysed by cobyrinic acid a,c-diamide synthase: FIV34_19090.
- Demethylmenaquinol => Menaquinol. Demethylmenaquinol + S-Adenosyl-L-methionine <=> Menaquinol + S-Adenosyl-L-homocysteine (R09736, EC 2.1.1.163). Catalysed by demethylmenaquinone methyltransferase / 2-methoxy-6-polyprenyl-1,4-benzoquinol methylase: ubiE.
- Coproporphyrin III => Fe-coproporphyrin III. Fe-coproporphyrin III + 2 H+ <=> Coproporphyrin III + Fe2+ (R11329, EC 4.99.1.9). Catalysed by protoporphyrin/coproporphyrin ferrochelatase: FIV34_18700.
- D-Glucose 1-phosphate => UDP-glucose. UTP + D-Glucose 1-phosphate <=> Diphosphate + UDP-glucose (R00289, EC 2.7.7.9). Catalysed by UTP--glucose-1-phosphate uridylyltransferase: FIV34_08060.
- UDP-glucose => UDP-glucuronate. UDP-glucose + H2O + 2 NAD+ <=> UDP-glucuronate + 2 NADH + 2 H+ (R00286, EC 1.1.1.22). Catalysed by UDPglucose 6-dehydrogenase: FIV34_08430, FIV34_11025.
- 3-Aminopropanal => beta-Alanine. 3-Aminopropanal + NAD+ + H2O <=> beta-Alanine + NADH + H+ (R00904, EC 1.2.1.3). Catalysed by aldehyde dehydrogenase (NAD+): FIV34_14690.
- 8-Amino-7-(carboxyamino)nonanoate => Dethiobiotin. 8-Amino-7-(carboxyamino)nonanoate + ATP <=> Dethiobiotin + ADP + Orthophosphate (R12934, EC 6.3.3.3). Catalysed by dethiobiotin synthetase: bioD.
- 4-Amino-4-deoxychorismate => 4-Aminobenzoate. 4-Amino-4-deoxychorismate <=> 4-Aminobenzoate + Pyruvate (R05553, EC 4.1.3.38). Catalysed by 4-amino-4-deoxychorismate lyase: pabC (FIV34_13485).
- Phylloquinone => Phylloquinol. Phylloquinone + NADH + H+ <=> Phylloquinol + NAD+ (R03816, EC 1.6.5.2). Catalysed by NAD(P)H dehydrogenase (quinone): wrbA (FIV34_05800).
- Heme => Heme O. Heme + H2O + trans,trans-Farnesyl diphosphate <=> Heme O + Diphosphate (R07411, EC 2.5.1.141). Catalysed by heme o synthase: FIV34_18710.
- Heme O => Heme A. Heme O + H2O + 2 Acceptor <=> Heme A + 2 Reduced acceptor (R07412, EC 1.17.99.9). Catalysed by heme a synthase: FIV34_18715.
- GTP => 7,8-Dihydroneopterin 3'-triphosphate. GTP + H2O <=> 7,8-Dihydroneopterin 3'-triphosphate + Formate (R00424, EC 3.5.4.16). Catalysed by GTP cyclohydrolase IA: folE (FIV34_18515); GTP cyclohydrolase IB: FIV34_14360.
- 7,8-Dihydroneopterin 3'-triphosphate => 6-Pyruvoyltetrahydropterin. 7,8-Dihydroneopterin 3'-triphosphate <=> 6-Pyruvoyltetrahydropterin + Triphosphate (R04286, EC 4.2.3.12). Catalysed by 6-pyruvoyltetrahydropterin/6-carboxytetrahydropterin synthase: queD (FIV34_01490).
- 4-Methyl-5-(2-phosphooxyethyl)thiazole + 4-Amino-5-hydroxymethyl-2-methylpyrimidine diphosphate => Thiamin monophosphate. 4-Amino-5-hydroxymethyl-2-methylpyrimidine diphosphate + 4-Methyl-5-(2-phosphooxyethyl)thiazole <=> Diphosphate + Thiamin monophosphate (R03223, EC 2.5.1.3). Catalysed by thiamine-phosphate pyrophosphorylase: FIV34_18070.
- Menaquinone => Menaquinol. Menaquinone + H+ + NADH <=> Menaquinol + NAD+ (R02964, EC 1.6.5.2). Catalysed by NAD(P)H dehydrogenase (quinone): wrbA.
- NAD+ => NADP+. ATP + NAD+ <=> ADP + NADP+ (R00104, EC 2.7.1.23). Catalysed by NAD+ kinase: FIV34_14960.
- Dihydrofolate <=> Folate. Dihydrofolate + NAD+ <=> Folate + NADH + H+ (R02235, EC 1.5.1.3). Catalysed by dihydrofolate reductase: FIV34_15160.
- Folate => Tetrahydrofolate. Tetrahydrofolate + 2 NAD+ <=> Folate + 2 NADH + 2 H+ (R00937, EC 1.5.1.3). Catalysed by dihydrofolate reductase: FIV34_15160.
- Tetrahydrofolate <=> THF-L-glutamate. ATP + Tetrahydrofolate + L-Glutamate <=> ADP + Orthophosphate + THF-L-glutamate (R00942, EC 6.3.2.17). Catalysed by dihydrofolate synthase / folylpolyglutamate synthase: folC.
- Folate => Tetrahydrofolate. Tetrahydrofolate + 2 NADP+ <=> Folate + 2 NADPH + 2 H+ (R00940, EC 1.5.1.3). Catalysed by dihydrofolate reductase: FIV34_15160.
- Dihydrofolate <=> Folate. Dihydrofolate + NADP+ <=> Folate + NADPH + H+ (R02236, EC 1.5.1.3). Catalysed by dihydrofolate reductase: FIV34_15160.
- UDP-glucuronate <=> UDP-D-galacturonate (R01385, EC 5.1.3.6). Catalysed by UDP-glucuronate 4-epimerase: FIV34_14885.
- 4-Amino-5-hydroxymethyl-2-methylpyrimidine => 4-Amino-2-methyl-5-(phosphooxymethyl)pyrimidine. ATP + 4-Amino-5-hydroxymethyl-2-methylpyrimidine <=> ADP + 4-Amino-2-methyl-5-(phosphooxymethyl)pyrimidine (R03471, EC 2.7.1.49). Catalysed by hydroxymethylpyrimidine/phosphomethylpyrimidine kinase: thiD.
- Enzyme N6-(dihydrolipoyl)lysine <=> Enzyme N6-(lipoyl)lysine. Enzyme N6-(dihydrolipoyl)lysine + NAD+ <=> Enzyme N6-(lipoyl)lysine + NADH + H+ (R07618, EC 1.8.1.4). Catalysed by dihydrolipoyl dehydrogenase: lpdA (FIV34_13225), lpdA (FIV34_17920).
- L-Methionine => S-Adenosyl-L-methionine. Orthophosphate + Diphosphate + S-Adenosyl-L-methionine <=> ATP + L-Methionine + H2O (R00177, EC 2.5.1.6). Catalysed by S-adenosylmethionine synthetase: FIV34_03260.
- Nicotinate => Nicotinate D-ribonucleotide. Nicotinate D-ribonucleotide + Diphosphate + ADP + Orthophosphate <=> Nicotinate + 5-Phospho-alpha-D-ribose 1-diphosphate + ATP + H2O + H+ (R01724, EC 6.3.4.21). Catalysed by nicotinate phosphoribosyltransferase: pncB (FIV34_08990).
- Cob(I)alamin => Cobamide coenzyme. ATP + Cob(I)alamin <=> Triphosphate + Cobamide coenzyme (R01492, EC 2.5.1.17). Catalysed by cob(I)alamin adenosyltransferase: FIV34_17305; cob(I)alamin adenosyltransferase: cobO.
- Biopterin => Tetrahydrobiopterin. Tetrahydrobiopterin + 2 NADP+ <=> Biopterin + 2 NADPH + 2 H+ (R01812, EC 1.5.1.33). Catalysed by pteridine reductase: FIV34_18865.
- 3-(4-Hydroxyphenyl)pyruvate => Homogentisate. 3-(4-Hydroxyphenyl)pyruvate + Oxygen <=> Homogentisate + CO2 (R02521, EC 1.13.11.27). Catalysed by 4-hydroxyphenylpyruvate dioxygenase: hppD (FIV34_04220).
- Biopterin => 7,8-Dihydrobiopterin. 7,8-Dihydrobiopterin + NADP+ <=> Biopterin + NADPH + H+ (R12644, EC 1.5.1.33). Catalysed by pteridine reductase: FIV34_18865.
- 7,8-Dihydrobiopterin => Tetrahydrobiopterin. Tetrahydrobiopterin + NADP+ <=> 7,8-Dihydrobiopterin + NADPH + H+ (R11765, EC 1.5.1.3, 1.5.1.33). Catalysed by dihydrofolate reductase: FIV34_15160; pteridine reductase: FIV34_18865.
- THF-polyglutamate <=> THF-polyglutamate. ATP + THF-polyglutamate(n) + L-Glutamate <=> ADP + Orthophosphate + THF-polyglutamate(n+1) (R04241, EC 6.3.2.17). Catalysed by dihydrofolate synthase / folylpolyglutamate synthase: folC.

Name of this pathway: Biosynthesis of cofactors - Luteibacter pinisoli
KEGG pathway lpy01240

[Modules complete in this genome]
- Riboflavin biosynthesis, plants and bacteria, GTP => riboflavin/FMN/FAD (M00125)
- Adenine ribonucleotide biosynthesis, IMP => ADP,ATP (M00049)
- Pyrimidine ribonucleotide biosynthesis, UMP => UDP/UTP,CDP/CTP (M00052)
- Glutathione biosynthesis, glutamate => glutathione (M00118)
- Pantothenate biosynthesis, valine/L-aspartate => pantothenate (M00119)
- Coenzyme A biosynthesis, pantothenate => CoA (M00120)
- Heme biosynthesis, plants and bacteria, glutamate => heme (M00121)
- Cobalamin biosynthesis, cobyrinate a,c-diamide => cobalamin (M00122)
- Biotin biosynthesis, pimeloyl-ACP/CoA => biotin (M00123)
- Lipoic acid biosynthesis, plants and bacteria, octanoyl-ACP => dihydrolipoyl-E2/H (M00881)
